Pathway: Starch and sucrose metabolism - Chlamydia pneumoniae CWL029
KEGG pathway cpn00500
Organism: Chlamydia pneumoniae CWL029 (Prokaryotes > Bacteria > Chlamydiota > Chlamydia)
Projected from a reference pathway through KEGG orthologs, so not all of it need apply to this organism.
Class: Metabolism > Carbohydrate metabolism

Glycogen biosynthesis, glucose-1P => glycogen/starch (module M00854, complete in this genome):
1) D-Glucose 1-phosphate => UDP-glucose. Reaction R00289. No gene is listed for this step.
2) UDP-glucose => Amylose. Reaction R00292. No gene is listed for this step.
3) From the substrate of step 1: D-Glucose 1-phosphate => ADP-glucose. ATP + D-Glucose 1-phosphate <=> Diphosphate + ADP-glucose (R00948, EC 2.7.7.27). Catalysed by glucose-1-phosphate adenylyltransferase: glgC (CPn_0607).
4) ADP-glucose => Amylose. ADP-glucose + Amylose <=> ADP + Amylose (R02421, EC 2.4.1.21). Catalysed by starch synthase: glgA (CPn_0948).
5) Amylose <=> Starch (R02110, EC 2.4.1.18). Catalysed by 1,4-alpha-glucan branching enzyme: glgB (CPn_0475).

Further reactions:
Starch => Maltodextrin. Starch + n H2O <=> (n+1) Maltodextrin (R11261, EC 3.2.1.68). Catalysed by isoamylase: glgX (CPn_0388).
Starch => D-Glucose 1-phosphate. Starch + Orthophosphate <=> Amylose + D-Glucose 1-phosphate (R02111, EC 2.4.1.1). Catalysed by glycogen phosphorylase: glgP (CPn_0307); 4-alpha-glucanotransferase: malQ (CPn_0326).
D-Glucose 6-phosphate <=> D-Fructose 6-phosphate (R00771, EC 5.3.1.9). Catalysed by glucose-6-phosphate isomerase: pgi (CPn_1025).
Maltose => D-Glucose + Amylose. Amylose + n D-Glucose <=> n Maltose (R05196, EC 2.4.1.25). Catalysed by 4-alpha-glucanotransferase: malQ.

Modules complete in this genome:
Glycogen biosynthesis, glucose-1P => glycogen/starch (M00854)
